. (ModelSEED/MicrobiomeNotebooks), a genome-scale metabolic model of Alistipes finegoldii DSM 17242: subsystems with one or two reactions
The model file names no subsystems; reactions are grouped by the subsystem or pathway that their identifiers have in BiGG, VMH, KEGG or MetaCyc, so a group may be only a fragment of its pathway.

superpathway of (Kdo)2-lipid A biosynthesis
- D-Arabinose5-phosphate <=> D-Ribulose5-phosphate in the cytosol. D-arabinose-5-phosphate aldose-ketose-isomerase (EC 5.3.1.13), encoded by LHJMMB_12230.

Inositol phosphate metabolism
- H2O + Inositol 1-phosphate => Phosphate + L-Inositol in the cytosol. 1D-myo-Inositol 1-phosphate phosphohydrolase (EC 3.1.3.25), encoded by LHJMMB_15435.
- H2O + Inositol 4-phosphate => Phosphate + L-Inositol in the cytosol. 1D-myo-Inositol 4-phosphate phosphohydrolase (EC 3.1.3.25), encoded by LHJMMB_15435.

Phenylalanine metabolism
- NAD + CoA + Acetaldehyde <=> NADH + Acetyl-CoA + H+ in the cytosol. acetaldehyde:NAD+ oxidoreductase (CoA-acetylating) (EC 1.2.1.10), encoded by LHJMMB_11885.
- 2-Oxoglutarate + L-Phenylalanine <=> L-Glutamate + Phenylpyruvate in the cytosol. L-Phenylalanine:2-oxoglutarate aminotransferase (EC 2.6.1.1, 2.6.1.5, 2.6.1.57), encoded by LHJMMB_02420 or LHJMMB_10220 or LHJMMB_15220 or LHJMMB_15220 or LHJMMB_14865.

Steroid hormone biosynthesis
- H2O + Estrone 3-sulfate <=> Sulfate + H+ + Estrone in the cytosol. Estrone 3-sulfate sulfohydrolase (EC 3.1.6.1, 3.1.6.2), encoded by LHJMMB_06560 or LHJMMB_06565 or LHJMMB_06570 or LHJMMB_09195.

L-lysine biosynthesis I
- Pyruvate + L-Aspartate4-semialdehyde => 2 H2O + H+ + Dihydrodipicolinate in the cytosol. L-Aspartate-4-semialdehyde hydro-lyase (adding pyruvate and cyclizing) (EC 4.2.1.52), encoded by LHJMMB_14420.

Carbon fixation in photosynthetic organisms
- Sedoheptulose 1,7-bisphosphate <=> Glycerone-phosphate + D-Erythrose4-phosphate in the cytosol. Sedoheptulose 1,7-bisphosphate D-glyceraldehyde-3-phosphate-lyase (EC 4.1.2.-, 4.1.2.13), encoded by LHJMMB_05805 or LHJMMB_16155.
- D-fructose-6-phosphate + Glyceraldehyde3-phosphate <=> D-Xylulose5-phosphate + D-Erythrose4-phosphate in the cytosol. D-Fructose 6-phosphate:D-glyceraldehyde-3-phosphate glycolaldehyde transferase (EC 2.2.1.1), encoded by LHJMMB_02030 or LHJMMB_12060.

superoxide radicals degradation
- O2 + H2O2 => 2 H+ + 2 O2- in the cytosol. Superoxide:superoxide oxidoreductase (EC 1.15.1.1), encoded by LHJMMB_04380 or LHJMMB_08775.

choline-O-sulfate degradation
- H2O + Choline sulfate => Sulfate + H+ + Choline in the cytosol. Choline sulfate sulfohydrolase (EC 3.1.6.6), encoded by LHJMMB_06560 or LHJMMB_06565.

rubber biosynthesis
- Isopentenyldiphosphate + Farnesyldiphosphate => PPi + H+ + trans,trans,cis-Geranylgeranyl diphosphate in the cytosol. Farnesyl diphosphate:Isopentenyl diphosphate farnesyl cistransferase (EC 2.5.1.-), encoded by LHJMMB_09760.

glycerol degradation V
- Phosphoenolpyruvate + Glycerone <=> Pyruvate + Glycerone-phosphate in the cytosol. Phosphoenolpyruvate:glycerone phosphotransferase (EC 2.7.1.121), encoded by LHJMMB_15330.

Sulfur metabolism
- H2O + 3-phosphoadenylylsulfate => Phosphate + APS in the cytosol. 3'-Phospho-5'-adenylyl sulfate 3'-phosphohydrolase (EC 3.1.3.7), encoded by LHJMMB_00755.
- 3-phosphoadenylylsulfate + trdrd => Adenosine 3-5-bisphosphate + H+ + Sulfite + trdox in the cytosol. adenosine 3',5'-bisphosphate,sulfite:oxidized-thioredoxin oxidoreductase (3'-phosphoadenosine-5'-phosphosulfate -forming) (EC 1.8.4.8), encoded by LHJMMB_00250 or LHJMMB_02355 or LHJMMB_14255 or LHJMMB_15680.

Glutathione metabolism
- H2O + Cys-Gly <=> Glycine + L-Cysteine in the cytosol. L-cysteinylglycine dipeptidase (EC 3.4.11.1, 3.4.11.2, 3.4.11.23), encoded by LHJMMB_08160 or LHJMMB_13150 or LHJMMB_13940.

Tyrosine metabolism
- H+ + Fumarate + Acetoacetate <=> H2O + Fumarylacetoacetate in the cytosol. 4-fumarylacetoacetate fumarylhydrolase (EC 3.7.1.2), encoded by LHJMMB_08010.
- H+ + L-Tyrosine => Tyramine + CO2 in the cytosol. L-tyrosine carboxy-lyase (tyramine-forming) (EC 4.1.1.25, 4.1.1.28), no gene assigned.

D-Alanine metabolism
- L-Alanine <=> D-Alanine in the cytosol. alanine racemase (EC 5.1.1.1), encoded by LHJMMB_01620.
- ATP + 2 D-Alanine => ADP + Phosphate + H+ + Ala-Ala in the cytosol. D-AlanineD-Alanine ligase (ADP-forming) (EC 6.3.2.4), encoded by LHJMMB_16345.

superpathway of methylglyoxal degradation
- D-Lactate + Ubiquinone-8 => Pyruvate + Ubiquinol-8 in the cytosol. D-lactate dehydrogenase (EC 1.1.-.-, 1.1.2.4, 1.1.5.-), encoded by LHJMMB_16150.

vancomycin resistance I
- H2O + Ala-Ala <=> 2 D-Alanine in the cytosol. D-Ala-D-Ala dipeptidase (EC 3.4.13.22, 3.4.17.14), encoded by LHJMMB_01805.

enterobacterial common antigen biosynthesis
- UDP-N-acetylglucosamine + Undecaprenylphosphate <=> UMP + Undecaprenyl diphospho N-acetyl-glucosamine in the cytosol. UDP-N-acetyl-D-glucosamine:undecaprenyl-phosphate N-acetyl-D-glucosamine phosphotransferase (EC 2.7.8.33), encoded by LHJMMB_06845.

aerobic respiration I (cytochrome c)
- Succinate + Ubiquinone-8 => Fumarate + Ubiquinol-8 in the cytosol. fumarate reductase complex (i.e. FRD, involved in anaerobic respiration, repressed in aerobic respiration) (EC 1.3.5.1, 1.3.99.1), encoded by LHJMMB_11125 and LHJMMB_11135 and LHJMMB_11125 and LHJMMB_11130 and LHJMMB_11130.

long-chain fatty acid activation
- ATP + CoA + ocdca => PPi + AMP + H+ + strcoa in the cytosol. acyl-coenzyme A ligase (EC 6.2.1.3), encoded by LHJMMB_01845 or LHJMMB_13100 or LHJMMB_15870.
- ATP + CoA + Myristic acid => PPi + AMP + H+ + Myristoyl-CoA in the cytosol. acyl-coenzyme A ligase (EC 6.2.1.3), encoded by LHJMMB_01845 or LHJMMB_13100 or LHJMMB_15870.

Carbon fixation pathways in prokaryotes
- FAD + Succinate + H+ => Fumarate + FADH2 in the cytosol. Succinate:(acceptor) oxidoreductase (EC 1.3.99.1), encoded by LHJMMB_11130 and LHJMMB_11125.

Aminobenzoate degradation
- H2O + 4-Nitrophenyl phosphate => Phosphate + PNP in the cytosol. 4-Nitrophenyl phosphate phosphohydrolase (EC 3.1.3.1, 3.1.3.2, 3.1.3.41), encoded by LHJMMB_07255 or LHJMMB_13245.

superpathway of histidine, purine, and pyrimidine biosynthesis
- S-Dihydroorotate + Ubiquinone-8 => Orotate + Ubiquinol-8 in the cytosol. (S)-dihydroorotate:quinone oxidoreductase (EC 1.3.3.1, 1.3.5.2), encoded by LHJMMB_10070 or LHJMMB_11490.

9-decynoate biosynthesis
- ATP + Decanoate + ACP => PPi + AMP + H+ + Decanoyl-ACP in the cytosol. acyl-[acyl-carrier-protein] synthetase  (n-C10:0) (EC 6.2.1.20), encoded by LHJMMB_01270 or LHJMMB_07640 or LHJMMB_07670.

sedoheptulose bisphosphate bypass
- ATP + Sedoheptulose7-phosphate => ADP + H+ + Sedoheptulose 1,7-bisphosphate in the cytosol. ATP:Sedoheptulose 7-phosphate 1-phosphotransferase (EC 2.7.1.11), encoded by LHJMMB_11065 or LHJMMB_14515.

superpathway of purine nucleotides de novo biosynthesis II
- ATP + Formate + GAR => ADP + Phosphate + H+ + N-Formyl-GAR in the cytosol. glycinamide ribonucleotide transformylase (EC 2.1.2.-), encoded by LHJMMB_15205.

lactate biosynthesis (archaea)
- Glyceraldehyde3-phosphate => Phosphate + enolaldehyde in the cytosol. RXN-8075, encoded by LHJMMB_08675.

pyruvate fermentation to acetate and lactate I
- NADH + CO2 + Acetyl-CoA => NAD + CoA + Pyruvate in the cytosol. pyruvate:NAD+ 2-oxidoreductase (CoA-acetylating) (EC 1.2.1.-, 1.2.1.M10, 1.2.4.1), encoded by LHJMMB_16405.

S-methyl-5'-thioadenosine degradation III
- H2O + H+ + 5-Methylthioadenosine <=> NH3 + 5'-Deoxy-5'-methylthioinosine in the cytosol. S-methyl-5'-thioadenosine amidohydrolase (EC 3.5.4.31), encoded by LHJMMB_00160 or LHJMMB_00160.

superpathway of branched chain amino acid biosynthesis
- NADP + (2R)-2,3-dihydroxy-3-methylbutanoate <=> NADPH + H+ + (2S)-2-hydroxy-2-methyl-3-oxobutanoate in the cytosol. (R)-2,3-Dihydroxy-3-methylbutanoate:NADP+ oxidoreductase (isomerizing) (EC 1.1.1.86), encoded by LHJMMB_07240 or LHJMMB_07240.

coenzyme B/coenzyme M regeneration III (coenzyme F420-dependent)
- CoM-S-S-CoB + 2 Reduced-Factor-F420 + 2 Oxidizedferredoxin => 4 H+ + CoM + HTP + 2 Oxidized-Factor-F420 + 2 Reducedferredoxin in the cytosol. [c0] (EC 1.8.98.4), encoded by LHJMMB_10460 and LHJMMB_10465 and LHJMMB_10455.

ATP biosynthesis
- ADP [cytosol] + Phosphate [cytosol] + 4 H+ [extracellular] <=> H2O [cytosol] + ATP [cytosol] + 3 H+ [cytosol]. F(1)-ATPase (EC 3.6.3.14, 7.1.2.2), encoded by LHJMMB_02160 or LHJMMB_02135 or LHJMMB_02140 or LHJMMB_02165 or LHJMMB_02155 or LHJMMB_02150 or LHJMMB_02145.

nitrate reduction I (denitrification)
- Nitrite [cytosol] + Nitrate [extracellular] <=> Nitrite [extracellular] + Nitrate [cytosol]. nitrate transport in via nitrite antiport (periplasm), encoded by LHJMMB_13760.

prenylated FMNH2 biosynthesis
- FMNH2 + DMAP <=> Phosphate + 3,3,4,5-tetramethyl-7-[(2S,3S,4R)-2,3,4-trihydroxy-5-(phosphonatooxy)pentyl]-2,3-dihydro-1H,7H-naphtho[1,8-fg]pteridine-9,11(8H,10H)-dione in the cytosol. [c0] (EC 2.5.1.129), encoded by LHJMMB_08255.

methylerythritol phosphate pathway I
- H2O + 1-Hydroxy-2-methyl-2-butenyl 4-diphosphate + Oxidized-flavodoxins <=> 2 H+ + 2-C-methyl-D-erythritol2-4-cyclodiphosphate + Reduced-flavodoxins in the cytosol. [c0] (EC 1.17.7.3), encoded by LHJMMB_06240.

superpathway of menaquinol-8 biosynthesis II
- 1,4-Dihydroxy-6-naphthoate + UNKNOWN => Cyclic de-hypoxanthine futalosine in the cytosol. RXN-10622, encoded by LHJMMB_06315.

lipoate biosynthesis and incorporation III (Bacillus)
- Octanoyl-ACP + Gcv-H <=> H+ + ACP + N(6)-octanoyl-L-lysine residue in the cytosol. octanoyl:GcvH transferase (EC 2.3.1.181), encoded by LHJMMB_07485.

Entner-Doudoroff pathway III (semi-phosphorylative)
- H2O + NAD + Glyceraldehyde3-phosphate => NADH + 2 H+ + 3-Phosphoglycerate in the cytosol. RXN-3443 (EC 1.2.1.3), encoded by LHJMMB_16055.

coenzyme M biosynthesis II
- Sulfite + phosphoserine => Phosphate + L-Cysteate in the cytosol. sulfite:O-phospho-L-serine sulfotransferase (phosphate-hydrolysing, L-cysteate-forming) (EC 2.5.1.76), encoded by LHJMMB_15050.

thioredoxin pathway
- NADP + Red-Thioredoxin <=> NADPH + H+ + Ox-Thioredoxin in the cytosol. NADPH-thioredoxin reductase (EC 1.8.1.9), encoded by LHJMMB_05640.

glycogen degradation I
- Phosphate + Maltotetraose <=> Glucose-1-phosphate + Amylotriose in the cytosol. maltodextrin phosphorylase (EC 2.4.1.1), encoded by LHJMMB_06110.

thiazole component of thiamine diphosphate biosynthesis I
- L-Cysteine + Sulfur-Carrier-Proteins-ThiI => L-Alanine + C15812 in the cytosol. cysteine:[ThiI sulfur-carrier protein]-L-cysteine sulfurtransferase desulfurase, encoded by LHJMMB_13580 and LHJMMB_13580.

tetrahydromethanopterin biosynthesis
- 4-(beta-D-ribofuranosyl)-N-succinylaminobenzene 5'-phosphate <=> Fumarate + (1S)-1-(4-aminophenyl)-1,4-anhydro-5-O-phosphonato-D-ribitol in the cytosol. [c0] (EC 4.3.2.-), encoded by LHJMMB_03025.

phosphopantothenate biosynthesis III (archaebacteria)
- H2O + 3-Methyl-2-oxobutanoate + 5,10-Methylenetetrahydromethanopterin <=> 2-Dehydropantoate + H4MPT in the cytosol. [c0] (EC 2.1.2.11), encoded by LHJMMB_13315.

Nitrogen metabolism
- 2 H+ + Carbamate => CO2 + NH3 in the cytosol. carbamate hydro-lyase (EC 3.5.1.110, 4.2.1.104), no gene assigned.

aminopropanol phosphate biosynthesis II
- H+ + L-2-Amino-acetoacetate => CO2 + Aminoacetone in the cytosol. L-2-amino-3-oxobutanoate decarboxylation (spontaneous), no gene assigned.

L-lysine degradation VII
- H2O2 + 2-Oxo-6-aminocaproate => H2O + CO2 + 5-Aminopentanoate in the cytosol. RXN-8243, no gene assigned.

coenzyme M biosynthesis I
- Sulfoacetaldehyde + L-Cysteine => 2-(sulfomethyl)thiazolidine-4-carboxylic acid + H2O in the cytosol. sulfomethyl thiazolidine synthase, no gene assigned.
- sulfoethylcysteine + H2O => NH3 + Pyruvate + CoM in the cytosol. coenzyme M synthase, no gene assigned.

gallate degradation II
- H2O + 4-Carboxy-2-hydroxy-cis,cis-muconate => 4-Carboxy-4-hydroxy-2-oxoadipate in the cytosol. rxn03050 (EC 4.2.1.-, 4.2.1.83), no gene assigned.

thiazole biosynthesis II (aerobic bacteria)
- C-terminal Gly-NH-CH(2)-C(O)SH residue + 1-deoxy-D-xylulose5-phosphate + Iminoglycine => (2R,5Z)-4-methyl-5-[2-(phosphonatooxy)ethylidene]-2,5-dihydro-1,3-thiazole-2-carboxylate + C-terminal Gly-Gly residue + 2 H2O + H+ in the cytosol. thiazole synthase (EC 2.8.1.10), no gene assigned.
- ATP + C-terminal Gly-Gly residue => Adenylated-ThiS-Proteins + PPi in the cytosol. ATP:[ThiS] adenylyltransferase (EC 2.7.7.73, 2.7.7.M15), no gene assigned.

factor 420 biosynthesis
- S-Adenosyl-L-methionine + L-Tyrosine + 4--1-D-Ribitylamino-5-aminouracil => 1-({5-amino-5-[(4-hydroxyphenyl)methyl]-2,6-dioxo-1,2,5,6-tetrahydropyrimidin-4-yl}amino)-1-deoxy-D-ribitol + L-Methionine + H+ + 5'-Deoxyadenosine + Iminoglycine in the cytosol. rxn42355_c0 (EC 2.5.1.147), no gene assigned.
- S-Adenosyl-L-methionine + 1-({5-amino-5-[(4-hydroxyphenyl)methyl]-2,6-dioxo-1,2,5,6-tetrahydropyrimidin-4-yl}amino)-1-deoxy-D-ribitol => 7,8-didemethyl-8-hydroxy-5-deazariboflavin + NH3 + L-Methionine + H+ + 5'-Deoxyadenosine in the cytosol. rxn43368_c0 (EC 4.3.1.32), no gene assigned.

thiamine diphosphate biosynthesis I (E. coli)
- 2 H+ + 4-Amino-2-methyl-5-diphosphomethylpyrimidine + (2R,5Z)-4-methyl-5-[2-(phosphonatooxy)ethylidene]-2,5-dihydro-1,3-thiazole-2-carboxylate => CO2 + PPi + Thiamine phosphate in the cytosol. thiamin phosphate synthase (EC 2.5.1.3), no gene assigned.

thiazole biosynthesis I (facultative anaerobic bacteria)
- C15812 + Adenylated-ThiS-Proteins + 2 Reducedferredoxin => AMP + Sulfur-Carrier-Proteins-ThiI + C-terminal Gly-NH-CH(2)-C(O)SH residue + 2 Oxidizedferredoxin in the cytosol. rxn43837_c0, no gene assigned.

archaetidylinositol biosynthesis
- Inositol 3-phosphate + 5'-O-[({[(2S)-2,3-bis{[(3R,7R,11R)-3,7,11,15-tetramethylhexadecyl]oxy}propoxy]phosphinato}oxy)phosphinato]cytidine => CMP + H+ + (2S)-2,3-bis{[(3R,7R,11R)-3,7,11,15-tetramethylhexadecyl]oxy}propyl (1S,2R,3S,4S,5R,6R)-2,3,4,6-tetrahydroxy-5-(phosphonatooxy)cyclohexyl phosphate in the cytosol. rxn44994_c0 (EC 2.7.8.39), no gene assigned.
- H2O + (2S)-2,3-bis{[(3R,7R,11R)-3,7,11,15-tetramethylhexadecyl]oxy}propyl (1S,2R,3S,4S,5R,6R)-2,3,4,6-tetrahydroxy-5-(phosphonatooxy)cyclohexyl phosphate => Phosphate + 2,3-O-diphytanyl-sn-glycero-1-phospho-myo-inositol in the cytosol. rxn47256_c0, no gene assigned.